AGORA2 Escherichia coli P0304816 3: Pentose phosphate pathway
Organism: Escherichia coli P0304816 3
28 reactions and 20 genes.

1. 5-dehydro-D-gluconate reductase (5DGLCNR), EC 1.1.1.69
   5-Dehydro-D-gluconate + proton + Nicotinamide adenine dinucleotide phosphate - reduced <=> D-gluconate + Nicotinamide adenine dinucleotide phosphate  (cytosol)

2. gluconokinase (GNK), EC 2.7.1.12
   ATP + D-gluconate => 6-Phospho-D-gluconate + ADP + proton  (cytosol)
   Genes: ECP03048163_RS18910

3. 6-phosphogluconate dehydratase (EDD), EC 4.2.1.12
   6-Phospho-D-gluconate => 2-Dehydro-3-deoxy-D-gluconate 6-phosphate + Water  (cytosol)
   Genes: 1116179.3.1713_2.peg

4. 2-dehydro-3-deoxy-phosphogluconate aldolase (EDA), EC 4.1.2.14
   2-Dehydro-3-deoxy-D-gluconate 6-phosphate => Glyceraldehyde 3-phosphate + Pyruvate  (cytosol)

5. 2-Deoxy-D-ribose-5-phosphate acetaldehyde-lyase (DRPAr), EC 4.1.2.4
   2-deoxy-D-ribose 5-phosphate(2-) <=> Acetaldehyde + Glyceraldehyde 3-phosphate  (cytosol)
   Genes: ECP03048163_RS24610

6. Transaldolase (TALA), EC 2.2.1.2
   Glyceraldehyde 3-phosphate + Sedoheptulose 7-phosphate <=> D-Erythrose 4-phosphate + D-Fructose 6-phosphate  (cytosol)
   Genes: 1116179.3.2661_41.peg or 1116179.3.4881_41.peg

7. Sedoheptulose 1,7-bisphosphate D-glyceraldehyde-3-phosphate-lyase (FBA3), EC 4.1.2.13
   Sedoheptulose 1,7-bisphosphate <=> Dihydroxyacetone phosphate + D-Erythrose 4-phosphate  (cytosol)
   Genes: ECP03048163_RS16255 or ECP03048163_RS11855

8. Transketolase (TKT2), EC 2.2.1.1
   D-Erythrose 4-phosphate + D-xylulose 5-phosphate(2-) <=> D-Fructose 6-phosphate + Glyceraldehyde 3-phosphate  (cytosol)
   Genes: 1116179.3.2662_42.peg or 1116179.3.3208_42.peg

9. Transketolase (TKT1), EC 2.2.1.1
   alpha-D-Ribose 5-phosphate + D-xylulose 5-phosphate(2-) <=> Glyceraldehyde 3-phosphate + Sedoheptulose 7-phosphate  (cytosol)
   Genes: 1116179.3.2662_42.peg or 1116179.3.3208_42.peg

10. ATPSedoheptulose 7-phosphate 1-phosphotransferase (PFK_3), EC 2.7.1.11
   ATP + Sedoheptulose 7-phosphate => ADP + proton + Sedoheptulose 1,7-bisphosphate  (cytosol)
   Genes: ECP03048163_RS21490

11. Phosphogluconate Dehydrogenase (GND), EC 1.1.1.351, 1.1.1.44
   6-Phospho-D-gluconate + Nicotinamide adenine dinucleotide phosphate => Carbon dioxide + Nicotinamide adenine dinucleotide phosphate - reduced + D-ribulose 5-phosphate(2-)  (cytosol)
   Genes: 1116179.3.2252_18.peg

12. Ribulose 5-Phosphate 3-Epimerase (RPE), EC 5.1.3.1
   D-ribulose 5-phosphate(2-) <=> D-xylulose 5-phosphate(2-)  (cytosol)
   Genes: ECP03048163_RS18635

13. Ribose-5-Phosphate Isomerase (RPI), EC 5.3.1.6
   alpha-D-Ribose 5-phosphate <=> D-ribulose 5-phosphate(2-)  (cytosol)

14. Deoxyribokinase (DRBK), EC 2.7.1.15
   ATP + 2-deoxy-D-ribose => 2-deoxy-D-ribose 5-phosphate(2-) + ADP + proton  (cytosol)
   Genes: ECP03048163_RS20630

15. 2-Deoxy-D-Ribose 1-Phosphate 1, 5-Phosphomutase Ec:5.4.2.7 (r0570)
   2-Deoxy-D-ribose 1-phosphate <=> 2-deoxy-D-ribose 5-phosphate(2-)  (cytosol)
   Genes: ECP03048163_RS24620

16. beta-D-Glucose-6-phosphateNADP+ 1-oxoreductase (G6PBDH), EC 1.1.1.49
   beta-D-glucose 6-phosphate + Nicotinamide adenine dinucleotide phosphate <=> 6-phospho-D-glucono-1,5-lactone + proton + Nicotinamide adenine dinucleotide phosphate - reduced  (cytosol)
   Genes: 1116179.3.1714_46.peg

17. 6-Phosphogluconolactonase (PGL), EC 3.1.1.31
   6-phospho-D-glucono-1,5-lactone + Water => 6-Phospho-D-gluconate + proton  (cytosol)
   Genes: 1116179.3.833_32.peg

18. glucose 6-phosphate dehydrogenase (G6PDH2)
   D-Glucose 6-phosphate + Nicotinamide adenine dinucleotide phosphate => 6-phospho-D-glucono-1,5-lactone + proton + Nicotinamide adenine dinucleotide phosphate - reduced  (cytosol)
   Genes: 1116179.3.1714_46.peg

19. Glucose dehydrogenase (ubiquinone-8 as acceptor), periplasmatic (GLCDepp)
   D-glucose [periplasm] + Water [periplasm] + Ubiquinone-8 [cytosol] => D-gluconate [periplasm] + proton [periplasm] + Ubiquinol-8 [cytosol]

20. beta-D-Glucose:quinone 1-oxoreductase (menaquinone) (GNOXmq)
   beta D-glucose + Menaquinone 8 <=> Gluconolactone + Menaquinol 8  (cytosol)
   Genes: 1116179.3.88_17.peg

21. beta-D-Glucose:quinone 1-oxoreductase (ubiquinone), irreversible (GNOXuqi)
   beta D-glucose + Ubiquinone-8 => Gluconolactone + Ubiquinol-8  (cytosol)
   Genes: 1116179.3.88_17.peg

22. L-idonate 5-dehydrogenase (IDOND), EC 1.1.1.264
   5-Dehydro-D-gluconate + proton + Nicotinamide adenine dinucleotide - reduced <=> L-Idonate + Nicotinamide adenine dinucleotide  (cytosol)

23. Phosphopentomutase (PPM), EC 5.4.2.-, 5.4.2.2, 5.4.2.7
   alpha-D-Ribose 1-phosphate <=> alpha-D-Ribose 5-phosphate  (cytosol)
   Genes: ECP03048163_RS24620

24. Phosphoribosylpyrophosphate Synthetase (PRPPS), EC 2.7.6.1
   ATP + alpha-D-Ribose 5-phosphate <=> AMP + proton + 5-Phospho-alpha-D-ribose 1-diphosphate  (cytosol)
   Genes: ECP03048163_RS07215

25. Ribokinase (RBK), EC 2.7.1.15
   ATP + D-ribose => ADP + proton + alpha-D-Ribose 5-phosphate  (cytosol)
   Genes: ECP03048163_RS20630

26. D-Ribulokinase (RBK_D), EC 2.7.1.47
   ATP + D-ribulose => ADP + proton + D-ribulose 5-phosphate(2-)  (cytosol)
   Genes: ECP03048163_RS00130

27. L-ribulokinase (L-ribulose) (RBK_L1), EC 2.7.1.16
   ATP + L-Ribulose => ADP + proton + L-Ribulose 5-phosphate  (cytosol)
   Genes: ECP03048163_RS00130

28. Xylulokinase (XYLK), EC 2.7.1.17
   ATP + D-xylulose => ADP + proton + D-xylulose 5-phosphate(2-)  (cytosol)
   Genes: ECP03048163_RS19600